Terpenoid backbone biosynthesis in Streptococcus agalactiae 09mas018883
Subsystem of AGORA2 Streptococcus agalactiae 09mas018883, a genome-scale metabolic model of Streptococcus agalactiae 09mas018883, version 2.01. It holds 8 reactions and 6 genes.

1. geranylgeranyltranstransferase, EC 2.5.1.81
   2-trans,6-trans,10-trans-geranylgeranyl diphosphate(3-) + Isopentenyl diphosphate => all-trans-Pentaprenyl diphosphate + Diphosphate  (cytosol)
   Genes: BSA_RS08820
   MetaNetX MNXR71442

2. trans-pentaprenyltranstransferase, EC 2.5.1.90
   Isopentenyl diphosphate + all-trans-Pentaprenyl diphosphate => all-trans-Hexaprenyl diphosphate + Diphosphate  (cytosol)
   Genes: BSA_RS08820
   MetaNetX MNXR74519

3. trans-hexaprenyltranstransferase, EC 2.5.1.30
   all-trans-Hexaprenyl diphosphate + Isopentenyl diphosphate => all-trans-Heptaprenyl diphosphate + Diphosphate  (cytosol)
   Genes: BSA_RS08820 and unknown gene
   MetaNetX MNXR69238

4. all-trans-Heptaprenyltransferase, EC 2.5.1.90
   all-trans-Heptaprenyl diphosphate + Isopentenyl diphosphate => all-trans-Octaprenyl diphosphate + Diphosphate  (cytosol)
   MetaNetX MNXR74518

5. dimethylallyl-diphosphate:leachianone-G 2-dimethylallyltransferase
   Dimethylallyl diphosphate + Leachianone G <=> Diphosphate + Sophoraflavanone G  (cytosol)
   Genes: BSA_RS06360

6. 2-C-methyl-D-erythritol 4-phosphate cytidylyltransferase, EC 2.7.7.60
   2-C-methyl-D-erythritol 4-phosphate + CTP + H+ => 4-(cytidine 5-diphospho)-2-C-methyl-D-erythritol + Diphosphate  (cytosol)
   Genes: WP_001868335.1 or BSA_RS07375
   MetaNetX MNXR69431

7. 4-(cytidine 5-diphospho)-2-C-methyl-D-erythritol kinase, EC 2.7.1.148
   4-(cytidine 5-diphospho)-2-C-methyl-D-erythritol + ATP => 2-phospho-4-(cytidine 5-diphospho)-2-C-methyl-D-erythritol + ADP + H+  (cytosol)
   Genes: BSA_RS01030
   MetaNetX MNXR1102

8. S-prenyl-L-cysteine:oxygen oxidoreductase
   H2O + O2 + Prenyl-L-cysteine => L-cysteine + Hydrogen peroxide + Prenal  (cytosol)
   Genes: WP_000438899.1